sucrose degradation I (sucrose phosphotransferase) in an organism or community that the file does not name
Subsystem of ccme_p (ZOROLOLO/Chroococcidiopsis_GEM), a genome-scale metabolic model of an organism or community that the file does not name. It holds 3 reactions and 1 gene.

1. ATP:D-fructose 6-phosphotransferase (rxn00547_c0), EC 2.7.1.1, 2.7.1.2
   ATP + D-Fructose -> H+ + ADP + D-fructose-6-phosphate  (cytosol)
   Genes: NZ_CP083761_1_2573

2. ATP:D-fructose 6-phosphotransferase (rxn15081_c0), EC 2.7.1.1, 2.7.1.2
   ATP + D-Fructose -> H+ + ADP + 6-O-phosphonato-beta-D-fructofuranose  (cytosol)
   Genes: NZ_CP083761_1_2573

3. ATP:D-fructose 6-phosphotransferase (rxn15435_c0), EC 2.7.1.1, 2.7.1.2
   ATP + FRUCTOSE -> H+ + ADP + 6-O-phosphonato-beta-D-fructofuranose  (cytosol)
   Genes: NZ_CP083761_1_2573